Biosynthesis of secondary metabolites - Pseudomonas sediminis (part 1 of 3)
KEGG pathway psej01110
Organism: Pseudomonas sediminis (Prokaryotes > Bacteria > other Gammaproteobacteria > Pseudomonas)
Derived from the reference map by orthology, which does not show that the pathway is active here.
Class: Pathway map

Valine/isoleucine biosynthesis, pyruvate => valine / 2-oxobutanoate => isoleucine (module M00019, complete in this genome)
(1) Pyruvate <=> (S)-2-Acetolactate. (S)-2-Acetolactate + CO2 <=> 2 Pyruvate (R00226, EC 2.2.1.6). Catalysed by acetolactate synthase I/II/III large subunit: HNQ25_06875, HNQ25_15315; acetolactate synthase I/III small subunit: ilvN (HNQ25_06880).
(2) (S)-2-Acetolactate <=> 3-Hydroxy-3-methyl-2-oxobutanoic acid (R05071, EC 1.1.1.86). Catalysed by ketol-acid reductoisomerase: ilvC (HNQ25_06890).
(3) 3-Hydroxy-3-methyl-2-oxobutanoic acid <=> (R)-2,3-Dihydroxy-3-methylbutanoate. (R)-2,3-Dihydroxy-3-methylbutanoate + NADP+ <=> 3-Hydroxy-3-methyl-2-oxobutanoic acid + NADPH + H+ (R04440, EC 1.1.1.86). Catalysed by ketol-acid reductoisomerase: ilvC.
Alternative to steps 2-3: (S)-2-Acetolactate => (R)-2,3-Dihydroxy-3-methylbutanoate. (R)-2,3-Dihydroxy-3-methylbutanoate + NADP+ <=> (S)-2-Acetolactate + NADPH + H+ (R04439, EC 1.1.1.86). Catalysed by ketol-acid reductoisomerase: ilvC.
(4) (R)-2,3-Dihydroxy-3-methylbutanoate <=> 3-Methyl-2-oxobutanoic acid. (R)-2,3-Dihydroxy-3-methylbutanoate <=> 3-Methyl-2-oxobutanoic acid + H2O (R04441, EC 4.2.1.9). Catalysed by dihydroxy-acid dehydratase: ilvD (HNQ25_03615).
(5) 3-Methyl-2-oxobutanoic acid <=> L-Valine. L-Valine + 2-Oxoglutarate <=> 3-Methyl-2-oxobutanoic acid + L-Glutamate (R01214, EC 2.6.1.42). Catalysed by branched-chain amino acid aminotransferase: HNQ25_21465.
(6) New starting compound: 2-Oxobutanoate <=> (S)-2-Aceto-2-hydroxybutanoate. Pyruvate + 2-Oxobutanoate <=> (S)-2-Aceto-2-hydroxybutanoate + CO2 (R08648, EC 2.2.1.6). Catalysed by acetolactate synthase I/II/III large subunit: HNQ25_06875, HNQ25_15315; acetolactate synthase I/III small subunit: ilvN.
(7) (S)-2-Aceto-2-hydroxybutanoate <=> (R)-3-Hydroxy-3-methyl-2-oxopentanoate (R05069, EC 1.1.1.86). Catalysed by ketol-acid reductoisomerase: ilvC.
(8) (R)-3-Hydroxy-3-methyl-2-oxopentanoate <=> (R)-2,3-Dihydroxy-3-methylpentanoate. (R)-2,3-Dihydroxy-3-methylpentanoate + NADP+ <=> (R)-3-Hydroxy-3-methyl-2-oxopentanoate + NADPH + H+ (R05068, EC 1.1.1.86). Catalysed by ketol-acid reductoisomerase: ilvC.
(9) (R)-2,3-Dihydroxy-3-methylpentanoate <=> (S)-3-Methyl-2-oxopentanoic acid. (R)-2,3-Dihydroxy-3-methylpentanoate <=> (S)-3-Methyl-2-oxopentanoic acid + H2O (R05070, EC 4.2.1.9). Catalysed by dihydroxy-acid dehydratase: ilvD.
(10) (S)-3-Methyl-2-oxopentanoic acid <=> L-Isoleucine. L-Isoleucine + 2-Oxoglutarate <=> (S)-3-Methyl-2-oxopentanoic acid + L-Glutamate (R02199, EC 2.6.1.42). Catalysed by branched-chain amino acid aminotransferase: HNQ25_21465.

Histidine biosynthesis, PRPP => histidine (module M00026, complete in this genome)
(1) 5-Phospho-alpha-D-ribose 1-diphosphate <=> 1-(5-Phospho-D-ribosyl)-ATP. 1-(5-Phospho-D-ribosyl)-ATP + Diphosphate <=> ATP + 5-Phospho-alpha-D-ribose 1-diphosphate (R01071, EC 2.4.2.17). Catalysed by ATP phosphoribosyltransferase: HNQ25_19835; ATP phosphoribosyltransferase regulatory subunit: HNQ25_21155.
(2) 1-(5-Phospho-D-ribosyl)-ATP <=> Phosphoribosyl-AMP. 1-(5-Phospho-D-ribosyl)-ATP + H2O <=> Phosphoribosyl-AMP + Diphosphate (R04035, EC 3.6.1.31). Catalysed by phosphoribosyl-ATP pyrophosphohydrolase: HNQ25_21925.
(3) Phosphoribosyl-AMP <=> 5-(5-Phospho-D-ribosylaminoformimino)-1-(5-phosphoribosyl)-imidazole-4-carboxamide. Phosphoribosyl-AMP + H2O <=> 5-(5-Phospho-D-ribosylaminoformimino)-1-(5-phosphoribosyl)-imidazole-4-carboxamide (R04037, EC 3.5.4.19). Catalysed by phosphoribosyl-AMP cyclohydrolase: hisI (HNQ25_01975), hisI (HNQ25_21920).
(4) 5-(5-Phospho-D-ribosylaminoformimino)-1-(5-phosphoribosyl)-imidazole-4-carboxamide <=> N-(5'-Phospho-D-1'-ribulosylformimino)-5-amino-1-(5''-phospho-D-ribosyl)-4-imidazolecarboxamide (R04640, EC 5.3.1.16). Catalysed by phosphoribosylformimino-5-aminoimidazole carboxamide ribotide isomerase: hisA (HNQ25_03380).
(5) N-(5'-Phospho-D-1'-ribulosylformimino)-5-amino-1-(5''-phospho-D-ribosyl)-4-imidazolecarboxamide <=> D-erythro-1-(Imidazol-4-yl)glycerol 3-phosphate. N-(5'-Phospho-D-1'-ribulosylformimino)-5-amino-1-(5''-phospho-D-ribosyl)-4-imidazolecarboxamide + L-Glutamine <=> D-erythro-1-(Imidazol-4-yl)glycerol 3-phosphate + 1-(5'-Phosphoribosyl)-5-amino-4-imidazolecarboxamide + L-Glutamate (R04558, EC 4.3.2.10). Catalysed by imidazole glycerol-phosphate synthase subunit HisF: hisF (HNQ25_03385); imidazole glycerol-phosphate synthase subunit HisH: hisH (HNQ25_03370).
(6) D-erythro-1-(Imidazol-4-yl)glycerol 3-phosphate <=> 3-(Imidazol-4-yl)-2-oxopropyl phosphate. D-erythro-1-(Imidazol-4-yl)glycerol 3-phosphate <=> 3-(Imidazol-4-yl)-2-oxopropyl phosphate + H2O (R03457, EC 4.2.1.19). Catalysed by imidazoleglycerol-phosphate dehydratase: hisB (HNQ25_03365).
(7) 3-(Imidazol-4-yl)-2-oxopropyl phosphate <=> L-Histidinol phosphate. L-Histidinol phosphate + 2-Oxoglutarate <=> 3-(Imidazol-4-yl)-2-oxopropyl phosphate + L-Glutamate (R03243, EC 2.6.1.9). Catalysed by histidinol-phosphate aminotransferase: HNQ25_15015, HNQ25_19825.
(8) L-Histidinol phosphate <=> L-Histidinol. L-Histidinol phosphate + H2O <=> L-Histidinol + Orthophosphate (R03013, EC 3.1.3.15). Catalysed by histidinol-phosphatase: HNQ25_03545, HNQ25_17895.
(9) L-Histidinol <=> L-Histidinal. L-Histidinol + NAD+ <=> L-Histidinal + NADH + H+ (R03012, EC 1.1.1.23). Catalysed by histidinol dehydrogenase: hisD (HNQ25_19830).
(10) L-Histidinal <=> L-Histidine. L-Histidinal + H2O + NAD+ <=> L-Histidine + NADH + H+ (R01163, EC 1.1.1.23). Catalysed by histidinol dehydrogenase: hisD.

Heme biosynthesis, plants and bacteria, glutamate => heme (module M00121, complete in this genome)
(1) L-Glutamate <=> L-Glutamyl-tRNA(Glu). tRNA(Glu) + L-Glutamate + ATP <=> L-Glutamyl-tRNA(Glu) + Diphosphate + AMP (R05578, EC 6.1.1.17). Catalysed by glutamyl-tRNA synthetase: HNQ25_14865.
(2) L-Glutamyl-tRNA(Glu) <=> (S)-4-Amino-5-oxopentanoate. L-Glutamyl-tRNA(Glu) + NADPH + H+ <=> (S)-4-Amino-5-oxopentanoate + tRNA(Glu) + NADP+ (R04109, EC 1.2.1.70). Catalysed by glutamyl-tRNA reductase: HNQ25_19125.
(3) (S)-4-Amino-5-oxopentanoate <=> 5-Aminolevulinate. 5-Aminolevulinate <=> (S)-4-Amino-5-oxopentanoate (R02272, EC 5.4.3.8). Catalysed by glutamate-1-semialdehyde 2,1-aminomutase: HNQ25_02050, hemL (HNQ25_05745).
(4) 5-Aminolevulinate <=> Porphobilinogen. 2 5-Aminolevulinate <=> Porphobilinogen + 2 H2O (R00036, EC 4.2.1.24). Catalysed by porphobilinogen synthase: hemB (HNQ25_22880).
(5) Porphobilinogen <=> Hydroxymethylbilane. 4 Porphobilinogen + H2O <=> Hydroxymethylbilane + 4 Ammonia (R00084, EC 2.5.1.61). Catalysed by hydroxymethylbilane synthase: hemC (HNQ25_22975).
(6) Hydroxymethylbilane <=> Uroporphyrinogen III. Hydroxymethylbilane <=> Uroporphyrinogen III + H2O (R03165, EC 4.2.1.75). Catalysed by uroporphyrinogen-III synthase: HNQ25_22970.
(7) Uroporphyrinogen III <=> Coproporphyrinogen III. Uroporphyrinogen III <=> Coproporphyrinogen III + 4 CO2 (R03197, EC 4.1.1.37). Catalysed by uroporphyrinogen decarboxylase: hemE (HNQ25_21735).
(8) Coproporphyrinogen III <=> Protoporphyrinogen IX. Coproporphyrinogen III + Oxygen <=> Protoporphyrinogen IX + 2 CO2 + 2 H2O (R03220, EC 1.3.3.3). Catalysed by coproporphyrinogen III oxidase: hemF (HNQ25_01150). Alternatively: Coproporphyrinogen III + 2 S-Adenosyl-L-methionine <=> Protoporphyrinogen IX + 2 CO2 + 2 L-Methionine + 2 5'-Deoxyadenosine (R06895, EC 1.3.98.3). Catalysed by oxygen-independent coproporphyrinogen III oxidase: hemN (HNQ25_14210).
(9) Protoporphyrinogen IX => Protoporphyrin. Protoporphyrinogen IX + 3 Acceptor <=> Protoporphyrin + 3 Reduced acceptor (R12605, EC 1.3.99.-). Catalysed by protoporphyrinogen IX oxidase: hemJ (HNQ25_04740), HNQ25_12935.
(10) Protoporphyrin <=> Heme. Protoporphyrin + Fe2+ <=> Heme + 2 H+ (R00310, EC 4.98.1.1). Catalysed by protoporphyrin/coproporphyrin ferrochelatase: hemH (HNQ25_19030).

Riboflavin biosynthesis, plants and bacteria, GTP => riboflavin/FMN/FAD (module M00125, complete in this genome)
(1) GTP <=> 2,5-Diamino-6-(5-phospho-D-ribosylamino)pyrimidin-4(3H)-one. GTP + 4 H2O <=> Formate + 2,5-Diamino-6-(5-phospho-D-ribosylamino)pyrimidin-4(3H)-one + 2 Orthophosphate (R00425, EC 3.5.4.25). Catalysed by GTP cyclohydrolase II: ribA (HNQ25_05205); 3,4-dihydroxy 2-butanone 4-phosphate synthase / GTP cyclohydrolase II: HNQ25_05170.
(2) 2,5-Diamino-6-(5-phospho-D-ribosylamino)pyrimidin-4(3H)-one <=> 5-Amino-6-(5'-phosphoribosylamino)uracil. 2,5-Diamino-6-(5-phospho-D-ribosylamino)pyrimidin-4(3H)-one + H2O <=> 5-Amino-6-(5'-phosphoribosylamino)uracil + Ammonia (R03459, EC 3.5.4.26). Catalysed by diaminohydroxyphosphoribosylaminopyrimidine deaminase / 5-amino-6-(5-phosphoribosylamino)uracil reductase: ribD (HNQ25_05160).
(3) 5-Amino-6-(5'-phosphoribosylamino)uracil <=> 5-Amino-6-(5'-phospho-D-ribitylamino)uracil. 5-Amino-6-(5'-phospho-D-ribitylamino)uracil + NADP+ <=> 5-Amino-6-(5'-phosphoribosylamino)uracil + NADPH + H+ (R03458, EC 1.1.1.193). Catalysed by diaminohydroxyphosphoribosylaminopyrimidine deaminase / 5-amino-6-(5-phosphoribosylamino)uracil reductase: ribD.
(4) 5-Amino-6-(5'-phospho-D-ribitylamino)uracil <=> 5-Amino-6-(1-D-ribitylamino)uracil. 5-Amino-6-(5'-phospho-D-ribitylamino)uracil + H2O <=> 5-Amino-6-(1-D-ribitylamino)uracil + Orthophosphate (R07280, EC 3.1.3.104). Catalysed by FMN hydrolase / 5-amino-6-(5-phospho-D-ribitylamino)uracil phosphatase: HNQ25_00020.
(5) New starting compound: D-Ribulose 5-phosphate <=> L-3,4-Dihydroxybutan-2-one 4-phosphate. D-Ribulose 5-phosphate <=> L-3,4-Dihydroxybutan-2-one 4-phosphate + Formate (R07281, EC 4.1.99.12). Catalysed by 3,4-dihydroxy 2-butanone 4-phosphate synthase / GTP cyclohydrolase II: HNQ25_05170.
(6) 5-Amino-6-(1-D-ribitylamino)uracil + L-3,4-Dihydroxybutan-2-one 4-phosphate <=> 6,7-Dimethyl-8-(D-ribityl)lumazine. 5-Amino-6-(1-D-ribitylamino)uracil + L-3,4-Dihydroxybutan-2-one 4-phosphate <=> 6,7-Dimethyl-8-(D-ribityl)lumazine + 2 H2O + Orthophosphate (R04457, EC 2.5.1.78). Catalysed by 6,7-dimethyl-8-ribityllumazine synthase: ribE (HNQ25_05175).
(7) 6,7-Dimethyl-8-(D-ribityl)lumazine <=> Riboflavin. 2 6,7-Dimethyl-8-(D-ribityl)lumazine <=> Riboflavin + 5-Amino-6-(1-D-ribitylamino)uracil (R00066, EC 2.5.1.9). Catalysed by riboflavin synthase: HNQ25_05165.
(8) Riboflavin <=> FMN. ATP + Riboflavin <=> ADP + FMN (R00549, EC 2.7.1.26). Catalysed by riboflavin kinase / FMN adenylyltransferase: ribF (HNQ25_19485).
(9) FMN <=> FAD. ATP + FMN <=> Diphosphate + FAD (R00161, EC 2.7.7.2). Catalysed by riboflavin kinase / FMN adenylyltransferase: ribF.

Ubiquinone biosynthesis, prokaryotes, chorismate (+ polyprenyl-PP) => ubiquinol (module M00117, complete in this genome)
(1) Chorismate <=> 4-Hydroxybenzoate. 4-Hydroxybenzoate + Pyruvate <=> Chorismate (R01302, EC 4.1.3.40). Catalysed by chorismate lyase: HNQ25_02580.
(2) 4-Hydroxybenzoate + all-trans-Polyprenyl diphosphate <=> 4-Hydroxy-3-polyprenylbenzoate. all-trans-Polyprenyl diphosphate + 4-Hydroxybenzoate <=> 4-Hydroxy-3-polyprenylbenzoate + Diphosphate (R05000, EC 2.5.1.39). Catalysed by 4-hydroxybenzoate polyprenyltransferase: ubiA (HNQ25_02585).
(3) 4-Hydroxy-3-polyprenylbenzoate <=> 2-Polyprenylphenol. 2-Polyprenylphenol + CO2 <=> 4-Hydroxy-3-polyprenylbenzoate (R04985, EC 4.1.1.98). Catalysed by 4-hydroxy-3-polyprenylbenzoate decarboxylase: ubiD (HNQ25_22825); flavin prenyltransferase: HNQ25_05505.
(4) 2-Polyprenylphenol <=> 2-Polyprenyl-6-hydroxyphenol. 2-Polyprenylphenol + NADPH + H+ + Oxygen <=> 2-Polyprenyl-6-hydroxyphenol + NADP+ + H2O (R08768, EC 1.14.13.240). Catalysed by 2-polyprenylphenol 6-hydroxylase: HNQ25_22740.
(5) 2-Polyprenyl-6-hydroxyphenol <=> 2-Polyprenyl-6-methoxyphenol. 2-Polyprenyl-6-hydroxyphenol + S-Adenosyl-L-methionine <=> 2-Polyprenyl-6-methoxyphenol + S-Adenosyl-L-homocysteine (R08769, EC 2.1.1.222). Catalysed by 2-polyprenyl-6-hydroxyphenyl methylase / 3-demethylubiquinone-9 3-methyltransferase: ubiG (HNQ25_15045).
(6) 2-Polyprenyl-6-methoxyphenol <=> 2-Methoxy-6-all-trans-polyprenyl-1,4-benzoquinol. 2-Polyprenyl-6-methoxyphenol + Oxygen <=> 2-Methoxy-6-all-trans-polyprenyl-1,4-benzoquinol + H2O (R12658, EC 1.14.13.-). Catalysed by 2-octaprenyl-6-methoxyphenol hydroxylase: ubiH (HNQ25_22745).
(7) 2-Methoxy-6-all-trans-polyprenyl-1,4-benzoquinol <=> 5-Methoxy-2-methyl-3-(all-trans-polyprenyl)benzene-1,4-diol. S-Adenosyl-L-methionine + 2-Methoxy-6-all-trans-polyprenyl-1,4-benzoquinol <=> S-Adenosyl-L-homocysteine + 5-Methoxy-2-methyl-3-(all-trans-polyprenyl)benzene-1,4-diol (R09737, EC 2.1.1.201). Catalysed by demethylmenaquinone methyltransferase / 2-methoxy-6-polyprenyl-1,4-benzoquinol methylase: ubiE (HNQ25_21905).
(8) 5-Methoxy-2-methyl-3-(all-trans-polyprenyl)benzene-1,4-diol <=> 3-Demethylubiquinol. 5-Methoxy-2-methyl-3-(all-trans-polyprenyl)benzene-1,4-diol + Reduced acceptor + Oxygen <=> 3-Demethylubiquinol + Acceptor + H2O (R12067, EC 1.14.99.60). Catalysed by 3-demethoxyubiquinol 3-hydroxylase: coq7 (HNQ25_04705).
(9) 3-Demethylubiquinol <=> Ubiquinol. S-Adenosyl-L-methionine + 3-Demethylubiquinol <=> S-Adenosyl-L-homocysteine + Ubiquinol (R12657, EC 2.1.1.64). Catalysed by 2-polyprenyl-6-hydroxyphenyl methylase / 3-demethylubiquinone-9 3-methyltransferase: ubiG.

Siroheme biosynthesis, glutamyl-tRNA => siroheme (module M00846, complete in this genome)
(1) L-Glutamyl-tRNA(Glu) <=> (S)-4-Amino-5-oxopentanoate. Reaction R04109 (HNQ25_19125), as in step 2 of module M00121.
(2) (S)-4-Amino-5-oxopentanoate <=> 5-Aminolevulinate. Reaction R02272 (HNQ25_02050, hemL), as in step 3 of module M00121.
(3) 5-Aminolevulinate <=> Porphobilinogen. Reaction R00036 (hemB), as in step 4 of module M00121.
(4) Porphobilinogen <=> Hydroxymethylbilane. Reaction R00084 (hemC), as in step 5 of module M00121.
(5) Hydroxymethylbilane <=> Uroporphyrinogen III. Reaction R03165 (HNQ25_22970), as in step 6 of module M00121.
(6) Uroporphyrinogen III <=> Precorrin 2. 2 S-Adenosyl-L-methionine + Uroporphyrinogen III <=> 2 S-Adenosyl-L-homocysteine + Precorrin 2 (R03194, EC 2.1.1.107). Catalysed by uroporphyrin-III C-methyltransferase / precorrin-2 dehydrogenase / sirohydrochlorin ferrochelatase: cobA (HNQ25_13410); uroporphyrin-III C-methyltransferase: cobA (HNQ25_12485); uroporphyrin-III C-methyltransferase: HNQ25_22965.
(7) Precorrin 2 <=> Sirohydrochlorin. Precorrin 2 + NAD+ <=> Sirohydrochlorin + NADH + H+ (R03947, EC 1.3.1.76). Catalysed by uroporphyrin-III C-methyltransferase / precorrin-2 dehydrogenase / sirohydrochlorin ferrochelatase: cobA.
(8) Sirohydrochlorin <=> Siroheme. Siroheme + 2 H+ <=> Fe2+ + Sirohydrochlorin (R02864, EC 4.99.1.4). Catalysed by uroporphyrin-III C-methyltransferase / precorrin-2 dehydrogenase / sirohydrochlorin ferrochelatase: cobA.

Shikimate pathway, phosphoenolpyruvate + erythrose-4P => chorismate (module M00022, complete in this genome)
(1) Phosphoenolpyruvate + D-Erythrose 4-phosphate <=> 2-Dehydro-3-deoxy-D-arabino-heptonate 7-phosphate. Phosphoenolpyruvate + D-Erythrose 4-phosphate + H2O <=> 2-Dehydro-3-deoxy-D-arabino-heptonate 7-phosphate + Orthophosphate (R01826, EC 2.5.1.54). Catalysed by 3-deoxy-7-phosphoheptulonate synthase: HNQ25_09820, HNQ25_12340, HNQ25_13275.
(2) 2-Dehydro-3-deoxy-D-arabino-heptonate 7-phosphate <=> 3-Dehydroquinate. 2-Dehydro-3-deoxy-D-arabino-heptonate 7-phosphate <=> 3-Dehydroquinate + Orthophosphate (R03083, EC 4.2.3.4). Catalysed by 3-dehydroquinate synthase: aroB (HNQ25_21780).
(3) 3-Dehydroquinate <=> 3-Dehydroshikimate. 3-Dehydroquinate <=> 3-Dehydroshikimate + H2O (R03084, EC 4.2.1.10). Catalysed by 3-dehydroquinate dehydratase II: HNQ25_02935, aroQ (HNQ25_05415), aroQ (HNQ25_20700).
(4) 3-Dehydroshikimate <=> Shikimate. Shikimate + NADP+ <=> 3-Dehydroshikimate + NADPH + H+ (R02413, EC 1.1.1.25). Catalysed by shikimate dehydrogenase: aroE (HNQ25_01145).
(5) Shikimate <=> Shikimate 3-phosphate. ATP + Shikimate <=> ADP + Shikimate 3-phosphate (R02412, EC 2.7.1.71). Catalysed by shikimate kinase: aroK (HNQ25_21785).
(6) Shikimate 3-phosphate <=> 5-O-(1-Carboxyvinyl)-3-phosphoshikimate. Phosphoenolpyruvate + Shikimate 3-phosphate <=> Orthophosphate + 5-O-(1-Carboxyvinyl)-3-phosphoshikimate (R03460, EC 2.5.1.19). Catalysed by cyclohexadieny/prephenate dehydrogenase / 3-phosphoshikimate 1-carboxyvinyltransferase: HNQ25_15010.
(7) 5-O-(1-Carboxyvinyl)-3-phosphoshikimate <=> Chorismate. 5-O-(1-Carboxyvinyl)-3-phosphoshikimate <=> Chorismate + Orthophosphate (R01714, EC 4.2.3.5). Catalysed by chorismate synthase: aroC (HNQ25_10945).

Tryptophan biosynthesis, chorismate => tryptophan (module M00023, complete in this genome)
(1) Chorismate <=> Anthranilate. Chorismate + Ammonia <=> Anthranilate + Pyruvate + H2O (R00985, EC 4.1.3.27). Catalysed by anthranilate synthase component I: HNQ25_04675; anthranilate synthase component II: HNQ25_04680. Alternatively: Chorismate + L-Glutamine <=> Anthranilate + Pyruvate + L-Glutamate (R00986, EC 4.1.3.27). Catalysed by anthranilate synthase component I: HNQ25_04675; anthranilate synthase component II: HNQ25_04680.
(2) Anthranilate <=> N-(5-Phospho-D-ribosyl)anthranilate. N-(5-Phospho-D-ribosyl)anthranilate + Diphosphate <=> Anthranilate + 5-Phospho-alpha-D-ribose 1-diphosphate (R01073, EC 2.4.2.18). Catalysed by anthranilate phosphoribosyltransferase: trpD (HNQ25_04685).
(3) N-(5-Phospho-D-ribosyl)anthranilate <=> 1-(2-Carboxyphenylamino)-1-deoxy-D-ribulose 5-phosphate (R03509, EC 5.3.1.24). Catalysed by phosphoribosylanthranilate isomerase: HNQ25_14750.
(4) 1-(2-Carboxyphenylamino)-1-deoxy-D-ribulose 5-phosphate <=> Indoleglycerol phosphate. 1-(2-Carboxyphenylamino)-1-deoxy-D-ribulose 5-phosphate <=> Indoleglycerol phosphate + CO2 + H2O (R03508, EC 4.1.1.48). Catalysed by indole-3-glycerol phosphate synthase: trpC (HNQ25_04690).
(5) Indoleglycerol phosphate <=> L-Tryptophan. L-Serine + Indoleglycerol phosphate <=> L-Tryptophan + D-Glyceraldehyde 3-phosphate + H2O (R02722, EC 4.2.1.20). Catalysed by tryptophan synthase alpha chain: HNQ25_01085; tryptophan synthase beta chain: trpB (HNQ25_01080).

Threonine biosynthesis, aspartate => homoserine => threonine (module M00018, complete in this genome)
(1) L-Aspartate <=> 4-Phospho-L-aspartate. ATP + L-Aspartate <=> ADP + 4-Phospho-L-aspartate (R00480, EC 2.7.2.4). Catalysed by aspartate kinase: HNQ25_15985.
(2) 4-Phospho-L-aspartate <=> L-Aspartate 4-semialdehyde. L-Aspartate 4-semialdehyde + Orthophosphate + NADP+ <=> 4-Phospho-L-aspartate + NADPH + H+ (R02291, EC 1.2.1.11). Catalysed by aspartate-semialdehyde dehydrogenase: asd (HNQ25_14770).
(3) L-Aspartate 4-semialdehyde <=> L-Homoserine. L-Homoserine + NAD+ <=> L-Aspartate 4-semialdehyde + NADH + H+ (R01773, EC 1.1.1.3). Catalysed by homoserine dehydrogenase: HNQ25_07690. Alternatively: L-Homoserine + NADP+ <=> L-Aspartate 4-semialdehyde + NADPH + H+ (R01775, EC 1.1.1.3). Catalysed by homoserine dehydrogenase: HNQ25_07690.
(4) L-Homoserine <=> O-Phospho-L-homoserine. ATP + L-Homoserine <=> ADP + O-Phospho-L-homoserine (R01771, EC 2.7.1.39). Catalysed by phosphoserine / homoserine phosphotransferase: thrH (HNQ25_12380); homoserine kinase type II: HNQ25_00800.
(5) O-Phospho-L-homoserine <=> L-Threonine. O-Phospho-L-homoserine + H2O <=> L-Threonine + Orthophosphate (R01466, EC 4.2.3.1). Catalysed by threonine synthase: HNQ25_07695.

Leucine biosynthesis, 2-oxoisovalerate => 2-oxoisocaproate (module M00432, complete in this genome)
(1) 3-Methyl-2-oxobutanoic acid + Acetyl-CoA <=> alpha-Isopropylmalate. alpha-Isopropylmalate + CoA <=> Acetyl-CoA + 3-Methyl-2-oxobutanoic acid + H2O (R01213, EC 2.3.3.13). Catalysed by 2-isopropylmalate synthase: leuA (HNQ25_07495).
(2) alpha-Isopropylmalate <=> (2R,3S)-3-Isopropylmalate. alpha-Isopropylmalate <=> 2-Isopropylmaleate + H2O (R03968, EC 4.2.1.33). Catalysed by 3-isopropylmalate/(R)-2-methylmalate dehydratase large subunit: leuC (HNQ25_06120), leuC (HNQ25_14785); 3-isopropylmalate/(R)-2-methylmalate dehydratase small subunit: leuD (HNQ25_06115), leuD (HNQ25_14780). Then: (2R,3S)-3-Isopropylmalate <=> 2-Isopropylmaleate + H2O (R04001, EC 4.2.1.33). Catalysed by 3-isopropylmalate/(R)-2-methylmalate dehydratase large subunit: leuC; 3-isopropylmalate/(R)-2-methylmalate dehydratase small subunit: leuD.
(3) (2R,3S)-3-Isopropylmalate => 4-Methyl-2-oxopentanoate. (2R,3S)-3-Isopropylmalate + NAD+ <=> (2S)-2-Isopropyl-3-oxosuccinate + NADH + H+ (R04426, EC 1.1.1.85). Catalysed by 3-isopropylmalate dehydrogenase: leuB (HNQ25_14775). Then: 4-Methyl-2-oxopentanoate + CO2 <=> (2S)-2-Isopropyl-3-oxosuccinate (R01652). Non-enzymatic.

dTDP-L-Rha biosynthesis, Glc-1P => dTDP-L-Rha (module M00793, complete in this genome)
(1) D-Glucose 1-phosphate <=> dTDP-glucose. dTTP + D-Glucose 1-phosphate <=> Diphosphate + dTDP-glucose (R02328, EC 2.7.7.24). Catalysed by glucose-1-phosphate thymidylyltransferase: rfbA (HNQ25_03300).
(2) dTDP-glucose <=> dTDP-4-oxo-6-deoxy-D-glucose. dTDP-glucose <=> dTDP-4-oxo-6-deoxy-D-glucose + H2O (R06513, EC 4.2.1.46). Catalysed by dTDP-glucose 4,6-dehydratase: rfbB (HNQ25_03305).
(3) dTDP-4-oxo-6-deoxy-D-glucose <=> dTDP-4-dehydro-beta-L-rhamnose (R06514, EC 5.1.3.13). Catalysed by dTDP-4-dehydrorhamnose 3,5-epimerase: rfbC (HNQ25_03295), HNQ25_10425.
(4) dTDP-4-dehydro-beta-L-rhamnose <=> dTDP-L-rhamnose. dTDP-L-rhamnose + NADP+ <=> dTDP-4-dehydro-beta-L-rhamnose + NADPH + H+ (R02777, EC 1.1.1.133). Catalysed by dTDP-4-dehydrorhamnose reductase: rfbD (HNQ25_03290), HNQ25_05070, HNQ25_14935.

Phenylalanine biosynthesis, chorismate => phenylpyruvate => phenylalanine (module M00024, complete in this genome)
(1) Chorismate <=> Prephenate (R01715, EC 5.4.99.5). Catalysed by chorismate mutase / prephenate dehydratase: pheA (HNQ25_15020).
(2) Prephenate <=> Phenylpyruvate. Prephenate <=> Phenylpyruvate + H2O + CO2 (R01373, EC 4.2.1.51). Catalysed by chorismate mutase / prephenate dehydratase: pheA.
(3) Phenylpyruvate <=> L-Phenylalanine. L-Phenylalanine + 2-Oxoglutarate <=> Phenylpyruvate + L-Glutamate (R00694, EC 2.6.1.1, 2.6.1.57, 2.6.1.9). Catalysed by aspartate aminotransferase: HNQ25_09045; histidinol-phosphate aminotransferase: HNQ25_15015, HNQ25_19825; aromatic-amino-acid transaminase: HNQ25_14890.

Tyrosine biosynthesis, chorismate => arogenate => tyrosine (module M00040, complete in this genome)
(1) Chorismate <=> Prephenate. Reaction R01715 (pheA), as in step 1 of module M00024.
(2) Prephenate <=> L-Arogenate. Oxaloacetate + L-Arogenate <=> L-Aspartate + Prephenate (R01731, EC 2.6.1.57). Catalysed by aromatic-amino-acid transaminase: HNQ25_14890.
(3) L-Arogenate <=> L-Tyrosine. L-Arogenate + NAD+ <=> L-Tyrosine + CO2 + NADH + H+ (R00732, EC 1.3.1.43). Catalysed by cyclohexadieny/prephenate dehydrogenase / 3-phosphoshikimate 1-carboxyvinyltransferase: HNQ25_15010.

Cysteine biosynthesis, serine => cysteine (module M00021, complete in this genome)
(1) L-Serine <=> O-Acetyl-L-serine. L-Serine + Acetyl-CoA <=> O-Acetyl-L-serine + CoA (R00586, EC 2.3.1.30). Catalysed by serine O-acetyltransferase: cysE (HNQ25_07390).
(2) O-Acetyl-L-serine + Hydrogen sulfide <=> L-Cysteine. O-Acetyl-L-serine + Hydrogen sulfide <=> L-Cysteine + Acetate (R00897, EC 2.5.1.47). Catalysed by cysteine synthase: cysK (HNQ25_15340).

C5 isoprenoid biosynthesis, non-mevalonate pathway (module M00096, partly present)
(1) D-Glyceraldehyde 3-phosphate + Pyruvate <=> 1-Deoxy-D-xylulose 5-phosphate. Pyruvate + D-Glyceraldehyde 3-phosphate <=> 1-Deoxy-D-xylulose 5-phosphate + CO2 (R05636, EC 2.2.1.7). Catalysed by 1-deoxy-D-xylulose-5-phosphate synthase: dxs (HNQ25_05225).
(2) 1-Deoxy-D-xylulose 5-phosphate <=> 2-C-Methyl-D-erythritol 4-phosphate. 2-C-Methyl-D-erythritol 4-phosphate + NADP+ <=> 1-Deoxy-D-xylulose 5-phosphate + NADPH + H+ (R05688, EC 1.1.1.267). Catalysed by 1-deoxy-D-xylulose-5-phosphate reductoisomerase: HNQ25_09440.
(3) 2-C-Methyl-D-erythritol 4-phosphate <=> 4-(Cytidine 5'-diphospho)-2-C-methyl-D-erythritol. 2-C-Methyl-D-erythritol 4-phosphate + CTP <=> 4-(Cytidine 5'-diphospho)-2-C-methyl-D-erythritol + Diphosphate (R05633, EC 2.7.7.60). Catalysed by 2-C-methyl-D-erythritol 4-phosphate cytidylyltransferase: ispD (HNQ25_09520).
(4) 4-(Cytidine 5'-diphospho)-2-C-methyl-D-erythritol <=> 2-Phospho-4-(cytidine 5'-diphospho)-2-C-methyl-D-erythritol. 4-(Cytidine 5'-diphospho)-2-C-methyl-D-erythritol + ATP <=> 2-Phospho-4-(cytidine 5'-diphospho)-2-C-methyl-D-erythritol + ADP (R05634, EC 2.7.1.148). Catalysed by 4-diphosphocytidyl-2-C-methyl-D-erythritol kinase: ispE (HNQ25_19140).
(5) 2-Phospho-4-(cytidine 5'-diphospho)-2-C-methyl-D-erythritol <=> 2-C-Methyl-D-erythritol 2,4-cyclodiphosphate. 2-Phospho-4-(cytidine 5'-diphospho)-2-C-methyl-D-erythritol <=> 2-C-Methyl-D-erythritol 2,4-cyclodiphosphate + CMP (R05637, EC 4.6.1.12). Catalysed by 2-C-methyl-D-erythritol 2,4-cyclodiphosphate synthase: ispF (HNQ25_09545).
(6) 2-C-Methyl-D-erythritol 2,4-cyclodiphosphate <=> 1-Hydroxy-2-methyl-2-butenyl 4-diphosphate. 2-C-Methyl-D-erythritol 2,4-cyclodiphosphate + 2 Reduced ferredoxin <=> 1-Hydroxy-2-methyl-2-butenyl 4-diphosphate + H2O + 2 Oxidized ferredoxin (R08689, EC 1.17.7.1). Catalysed by (E)-4-hydroxy-3-methylbut-2-enyl-diphosphate synthase: ispG (HNQ25_07455). Alternatively: 1-Hydroxy-2-methyl-2-butenyl 4-diphosphate + H2O + Oxidized flavodoxin <=> 2-C-Methyl-D-erythritol 2,4-cyclodiphosphate + Reduced flavodoxin (R10859, EC 1.17.7.3). Catalysed by (E)-4-hydroxy-3-methylbut-2-enyl-diphosphate synthase: ispG.
(7) 1-Hydroxy-2-methyl-2-butenyl 4-diphosphate <=> Isopentenyl diphosphate. 1-Hydroxy-2-methyl-2-butenyl 4-diphosphate + 2 Reduced ferredoxin + 2 H+ <=> Isopentenyl diphosphate + 2 Oxidized ferredoxin + H2O (R05884, EC 1.17.7.4). Catalysed by 4-hydroxy-3-methylbut-2-en-1-yl diphosphate reductase: ispH (HNQ25_19465).
(8) Isopentenyl diphosphate <=> Dimethylallyl diphosphate. Reaction R01123. No gene is listed for this step.

Lysine biosynthesis, DAP aminotransferase pathway, aspartate => lysine (module M00527, partly present)
(1) L-Aspartate <=> 4-Phospho-L-aspartate. Reaction R00480 (HNQ25_15985), as in step 1 of module M00018.
(2) 4-Phospho-L-aspartate <=> L-Aspartate 4-semialdehyde. Reaction R02291 (asd), as in step 2 of module M00018.
(3) L-Aspartate 4-semialdehyde <=> (2S,4S)-4-Hydroxy-2,3,4,5-tetrahydrodipicolinate. L-Aspartate 4-semialdehyde + Pyruvate <=> (2S,4S)-4-Hydroxy-2,3,4,5-tetrahydrodipicolinate + H2O (R10147, EC 4.3.3.7). Catalysed by 4-hydroxy-tetrahydrodipicolinate synthase: dapA (HNQ25_07760), HNQ25_10080.
(4) (2S,4S)-4-Hydroxy-2,3,4,5-tetrahydrodipicolinate <=> 2,3,4,5-Tetrahydrodipicolinate. 2,3,4,5-Tetrahydrodipicolinate + NAD+ + H2O <=> (2S,4S)-4-Hydroxy-2,3,4,5-tetrahydrodipicolinate + NADH + H+ (R04198, EC 1.17.1.8). Catalysed by 4-hydroxy-tetrahydrodipicolinate reductase: dapB (HNQ25_06590). Alternatively: 2,3,4,5-Tetrahydrodipicolinate + NADP+ + H2O <=> (2S,4S)-4-Hydroxy-2,3,4,5-tetrahydrodipicolinate + NADPH + H+ (R04199, EC 1.17.1.8). Catalysed by 4-hydroxy-tetrahydrodipicolinate reductase: dapB.
